One subsystem of Mada85 (Talon-Jost/SynCom), a genome-scale metabolic model of an organism or community that the file does not name: 4 reactions and 3 genes.

- NADP + PGF2a <=> H+ + NADPH + Prostaglandin D2 in the cytosol. (5Z,13E)-(15S)-9alpha,11alpha,15-trihydroxyprosta-5,13-dienoate:NADP+ 11-oxidoreductase (EC 1.1.1.188), encoded by gnl_DSMZ_unitig_0_quiver_consensus_3231170_3232030.
- NADP + 11-epi-PGF2a <=> H+ + NADPH + Prostaglandin D2 in the cytosol. 11-epi-Prostaglandin F2alpha:NADP+ 11-oxidoreductase (EC 1.1.1.188), encoded by gnl_DSMZ_unitig_0_quiver_consensus_3231170_3232030.
- H+ + NADH + (5Z,13E)-11alpha-Hydroxy-9,15-dioxoprost-13-enoate => NAD + (5Z)-(15S)-11alpha-Hydroxy-9,15-dioxoprostanoate in the cytosol. (5Z)-(15S)-11alpha-hydroxy-9,15-dioxoprostanoate:NAD+ delta13-oxidoreductase (EC 1.3.1.48), encoded by gnl_DSMZ_unitig_0_quiver_consensus_187466_186456 or gnl_DSMZ_unitig_0_quiver_consensus_511970_512977.
- H+ + NADPH + (5Z,13E)-11alpha-Hydroxy-9,15-dioxoprost-13-enoate => NADP + (5Z)-(15S)-11alpha-Hydroxy-9,15-dioxoprostanoate in the cytosol. (5Z)-(15S)-11alpha-hydroxy-9,15-dioxoprostanoate:NADP+ delta13-oxidoreductase (EC 1.3.1.48), encoded by gnl_DSMZ_unitig_0_quiver_consensus_187466_186456 or gnl_DSMZ_unitig_0_quiver_consensus_511970_512977.

Genes: gnl_DSMZ_unitig_0_quiver_consensus_3231170_3232030, gnl_DSMZ_unitig_0_quiver_consensus_187466_186456, gnl_DSMZ_unitig_0_quiver_consensus_511970_512977

Subsystem: C20 prostanoid biosynthesis